AGORA2 Yersinia enterocolitica FORC 002: Methionine and cysteine metabolism
Organism: Yersinia enterocolitica FORC 002
27 reactions and 22 genes.

1. Methyltransferase, EC 2.1.1.-
   5 Methyltetrahydropteroyltri L glutamate + S-Adenosyl-L-homocysteine + H+ <-> S-Adenosyl-L-methionine + Tetrahydropteroyltri L glutamate  (cytosol)
   Genes: Yersinia_enterocolitica_FORC_002__.RAST.CDS.266
   MetaNetX MNXR29256

2. S-adenosylhomocysteine nucleosidase reversible, EC 3.2.2.9
   S-Adenosyl-L-homocysteine + H2O <-> Adenine + S-Ribosyl-L-homocysteine  (cytosol)
   Genes: Yersinia_enterocolitica_FORC_002__.RAST.CDS.789 and Yersinia_enterocolitica_FORC_002__.RAST.CDS.789
   MetaNetX MNXR579

3. S-ribosylhomocysteine cleavage enzyme, EC 4.4.1.21
   S-Ribosyl-L-homocysteine -> 4,5-dihydroxy-2,3-pentanedione + L-homocysteine  (cytosol)
   Genes: Yersinia_enterocolitica_FORC_002__.RAST.CDS.926
   MetaNetX MNXR4623

4. O-Acetyl-L-homoserine acetate-lyase, EC 2.5.1.49
   O-Acetyl-L-homoserine + Reduced thioredoxin + thiosulfate(2-) <-> Acetate + H+ + L-homocysteine + Sulfite + Oxidized thioredoxin  (cytosol)
   Genes: Yersinia_enterocolitica_FORC_002__.RAST.CDS.2567
   MetaNetX MNXR93985

5. cysteine synthase (Thiosulfate), EC 2.5.1.47
   O-Acetyl-L-serine + Reduced thioredoxin + thiosulfate(2-) <-> Acetate + L-cysteine + H+ + Sulfite + Oxidized thioredoxin  (cytosol)
   Genes: Yersinia_enterocolitica_FORC_002__.RAST.CDS.3106
   MetaNetX MNXR82091

6. Cysteine Desulfhydrase, EC 4.4.1.1
   L-cysteine + H2O -> Hydrogen sulfide + Ammonium + Pyruvate  (cytosol)
   Genes: Yersinia_enterocolitica_FORC_002__.RAST.CDS.2796 or Yersinia_enterocolitica_FORC_002__.RAST.CDS.3762
   MetaNetX MNXR82085

7. O-acetylhomoserine (thiol)-lyase, EC 2.5.1.49
   O-Acetyl-L-homoserine + Hydrogen sulfide -> Acetate + H+ + L-homocysteine  (cytosol)
   Genes: Yersinia_enterocolitica_FORC_002__.RAST.CDS.2567
   MetaNetX MNXR30666

8. Cystathionine Beta-Synthase, EC 4.2.1.22
   L-homocysteine + L-serine -> L-cystathionine + H2O  (cytosol)
   Genes: Yersinia_enterocolitica_FORC_002__.RAST.CDS.2795
   Rhea 10115; KEGG R01290; MetaNetX MNXR97019

9. Cystathionine G-Lyase, EC 4.4.1.1
   L-cystathionine + H2O -> 2-Oxobutanoate + L-cysteine + Ammonium  (cytosol)
   Genes: Yersinia_enterocolitica_FORC_002__.RAST.CDS.2796
   Rhea 14008; KEGG R01001; MetaNetX MNXR97012

10. O-Acetyl-L-homoserine succinate-lyase (adding cysteine), EC 2.5.1.48
   O-Acetyl-L-homoserine + L-cysteine -> Acetate + L-cystathionine + H+  (cytosol)
   Genes: Yersinia_enterocolitica_FORC_002__.RAST.CDS.108
   MetaNetX MNXR79604

11. cystathionine b-lyase, EC 4.4.1.8
   L-cystathionine + H2O -> L-homocysteine + Ammonium + Pyruvate  (cytosol)
   Genes: Yersinia_enterocolitica_FORC_002__.RAST.CDS.3762
   MetaNetX MNXR93712

12. 5-MethyltetrahydrofolateL-homocysteine S-methyltransferase, EC 2.1.1.13
   5-Methyltetrahydrofolate + L-homocysteine <-> H+ + L-methionine + 5,6,7,8-Tetrahydrofolate  (cytosol)
   Genes: Yersinia_enterocolitica_FORC_002__.RAST.CDS.4075
   MetaNetX MNXR3495

13. Methionine Adenosyltransferase, EC 2.5.1.6
   ATP + H2O + L-methionine -> S-Adenosyl-L-methionine + phosphate + Diphosphate  (cytosol)
   Genes: Yersinia_enterocolitica_FORC_002__.RAST.CDS.3645
   Rhea 21083; KEGG R00177; MetaNetX MNXR101407

14. L-methionine-S-oxide reductase, reversible, EC 1.8.4.13, 1.8.4.14
   L-Methionine Sulfoxide + Reduced thioredoxin <-> H2O + L-methionine + Oxidized thioredoxin  (cytosol)
   Genes: Yersinia_enterocolitica_FORC_002__.RAST.CDS.444
   MetaNetX MNXR83306

15. 5 methyltetrahydropteroyltriglutamate homocysteine S methyltransferase, EC 2.1.1.14
   5 Methyltetrahydropteroyltri L glutamate + L-homocysteine -> L-methionine + Tetrahydropteroyltri L glutamate  (cytosol)
   Genes: Yersinia_enterocolitica_FORC_002__.RAST.CDS.266
   MetaNetX MNXR7613

16. O-succinylhomoserine lyase reversible, EC 4.2.99.9
   L-cysteine + O-Succinyl-L-homoserine <-> L-cystathionine + H+ + Succinate  (cytosol)
   Genes: Yersinia_enterocolitica_FORC_002__.RAST.CDS.108
   MetaNetX MNXR15065

17. cysteine synthase, EC 2.5.1.47
   O-Acetyl-L-serine + Hydrogen sulfide -> Acetate + L-cysteine + H+  (cytosol)
   Genes: Yersinia_enterocolitica_FORC_002__.RAST.CDS.3106 or (Yersinia_enterocolitica_FORC_002__.RAST.CDS.1085 or Yersinia_enterocolitica_FORC_002__.RAST.CDS.3114)
   MetaNetX MNXR30965

18. O-succinylhomoserine lyase (H2S), irreversible, EC 4.2.99.9
   Hydrogen sulfide + O-Succinyl-L-homoserine -> H+ + L-homocysteine + Succinate  (cytosol)
   Genes: Yersinia_enterocolitica_FORC_002__.RAST.CDS.2567
   MetaNetX MNXR32404

19. 2-Hydroxy-3-keto-5-methylthiopentenyl-1-phosphate isomerase, EC 5.3.2.5
   2-Hydroxy-3-keto-5-methylthiopentenyl-1-phosphate -> 2,3-diketo-5-methylthio-1-phosphopentane  (cytosol)
   Genes: Yersinia_enterocolitica_FORC_002__.RAST.CDS.979
   MetaNetX MNXR20759

20. Acireductone Synthase (Homo Sapiens)
   2,3-diketo-5-methylthio-1-phosphopentane + H2O -> 1,2-Dihydroxy-5-(Methylthio)Pent-1-En-3-One + H+ + phosphate  (cytosol)
   Genes: Yersinia_enterocolitica_FORC_002__.RAST.CDS.979
   MetaNetX MNXR71471

21. Acireductone Dixoygenase 1 (Homo Sapiens)
   1,2-Dihydroxy-5-(Methylthio)Pent-1-En-3-One + O2 -> 2-keto-4-methylthiobutyrate + Formate + H+  (cytosol)
   Genes: Yersinia_enterocolitica_FORC_002__.RAST.CDS.980
   MetaNetX MNXR81721

22. 2-keto-4-methylthiobutyrate transamination, EC 2.6.1.5, 2.6.1.57
   2-keto-4-methylthiobutyrate + L-glutamate -> 2-Oxoglutarate + L-methionine  (cytosol)
   Genes: Yersinia_enterocolitica_FORC_002__.RAST.CDS.977
   KEGG R07396; MetaNetX MNXR95923

23. homoserine O-succinyltransferase, EC 2.3.1.46
   L-homoserine + Succinyl-CoA -> CoA + O-Succinyl-L-homoserine  (cytosol)
   Genes: Yersinia_enterocolitica_FORC_002__.RAST.CDS.4080
   MetaNetX MNXR3051

24. O-succinylhomoserine lyase (elimination)
   H2O + O-Succinyl-L-homoserine -> 2-Oxobutanoate + H+ + Ammonium + Succinate  (cytosol)
   Genes: Yersinia_enterocolitica_FORC_002__.RAST.CDS.108

25. RE3009C
   Phosphoadenosine phosphosulfate + Reduced thioredoxin -> 2 H+ + adenosine 3,5-bismonophosphate(4-) + Sulfite + Oxidized thioredoxin  (cytosol)
   Genes: Yersinia_enterocolitica_FORC_002__.RAST.CDS.810 and unknown gene
   MetaNetX MNXR83571

26. Serine acetyltransferase (EC 2.3.1.30)
   Acetyl-CoA + L-serine -> O-Acetyl-L-serine + CoA  (cytosol)
   Genes: Yersinia_enterocolitica_FORC_002__.RAST.CDS.78
   MetaNetX MNXR4808

27. L-Serine Ammonia-Lyase Ec:4.3.1.17
   L-serine -> Ammonium + Pyruvate  (cytosol)
   Genes: (Yersinia_enterocolitica_FORC_002__.RAST.CDS.2793 or Yersinia_enterocolitica_FORC_002__.RAST.CDS.2509) and (Yersinia_enterocolitica_FORC_002__.RAST.CDS.2793 or Yersinia_enterocolitica_FORC_002__.RAST.CDS.2509)
   MetaNetX MNXR84190

Genes: Yersinia_enterocolitica_FORC_002__.RAST.CDS.266, Yersinia_enterocolitica_FORC_002__.RAST.CDS.789, Yersinia_enterocolitica_FORC_002__.RAST.CDS.2567, Yersinia_enterocolitica_FORC_002__.RAST.CDS.2796, Yersinia_enterocolitica_FORC_002__.RAST.CDS.3762, Yersinia_enterocolitica_FORC_002__.RAST.CDS.3106, Yersinia_enterocolitica_FORC_002__.RAST.CDS.1085, Yersinia_enterocolitica_FORC_002__.RAST.CDS.3114, Yersinia_enterocolitica_FORC_002__.RAST.CDS.2795, Yersinia_enterocolitica_FORC_002__.RAST.CDS.980, Yersinia_enterocolitica_FORC_002__.RAST.CDS.979, Yersinia_enterocolitica_FORC_002__.RAST.CDS.4080, Yersinia_enterocolitica_FORC_002__.RAST.CDS.3645, Yersinia_enterocolitica_FORC_002__.RAST.CDS.108, Yersinia_enterocolitica_FORC_002__.RAST.CDS.444, Yersinia_enterocolitica_FORC_002__.RAST.CDS.4075, Yersinia_enterocolitica_FORC_002__.RAST.CDS.810, Yersinia_enterocolitica_FORC_002__.RAST.CDS.926, Yersinia_enterocolitica_FORC_002__.RAST.CDS.78, Yersinia_enterocolitica_FORC_002__.RAST.CDS.977, Yersinia_enterocolitica_FORC_002__.RAST.CDS.2793, Yersinia_enterocolitica_FORC_002__.RAST.CDS.2509